Cardiolipin Biosynthesis CL(14:0/20:3(5Z,8Z,11Z)/20:4(8Z,11Z,14Z,17Z)/20:5(5Z,8Z,11Z,14Z,17Z)) (SMP0083335, PW084353)

Organism: Caenorhabditis elegans
Category: Metabolic

Description
Cardiolipin (CL) is an important component of the inner mitochondrial membrane where it constitutes about 20% of the total lipid composition. It is essential for the optimal function of numerous enzymes that are involved in mitochondrial energy metabolism (Wikipedia). Cardiolipin biosynthesis occurs mainly in the mitochondria, but there also exists an alternative synthesis route for CDP-diacylglycerol that takes place in the endoplasmic reticulum. This second route may supplement this pathway. All membrane-localized enzymes are coloured dark green in the image. First, dihydroxyacetone phosphate (or glycerone phosphate) from glycolysis is used by the cytosolic enzyme glycerol-3-phosphate dehydrogenase [NAD(+)] to synthesize sn-glycerol 3-phosphate. Second, the mitochondrial outer membrane enzyme glycerol-3-phosphate acyltransferase esterifies an acyl-group to the sn-1 position of sn-glycerol 3-phosphate to form 1-acyl-sn-glycerol 3-phosphate (lysophosphatidic acid or LPA). Third, the enzyme 1-acyl-sn-glycerol-3-phosphate acyltransferase converts LPA into phosphatidic acid (PA or 1,2-diacyl-sn-glycerol 3-phosphate) by esterifying an acyl-group to the sn-2 position of the glycerol backbone. PA is then transferred to the inner mitochondrial membrane to continue cardiolipin synthesis. Fourth, magnesium-dependent phosphatidate cytidylyltransferase catalyzes the conversion of PA into CDP-diacylglycerol. Fifth, CDP-diacylglycerol--glycerol-3-phosphate 3-phosphatidyltransferase synthesizes phosphatidylglycerophosphate (PGP). Sixth, phosphatidylglycerophosphatase and protein-tyrosine phosphatase dephosphorylates PGP to form phosphatidylglycerol (PG). Last, cardiolipin synthase catalyzes the synthesis of cardiolipin by transferring a phosphatidyl group from a second CDP-diacylglycerol to PG.

Reactions and transport
1. NADH + Dihydroxyacetone phosphate + Hydrogen Ion => NAD + Glycerol 3-phosphate; catalyst: Glycerol-3-phosphate dehydrogenase [NAD(+)], cytoplasmic (gpdh-2)
2. Tetradecanoyl-CoA + Glycerol 3-phosphate => Coenzyme A + LPA(14:0/0:0); catalyst: Probable glycerol-3-phosphate acyltransferase, mitochondrial (acl-6)
3. LPA(14:0/0:0) + Meadoyl-CoA => Coenzyme A + PA(14:0/20:3(5Z,8Z,11Z)); catalyst: Putative 1-acyl-sn-glycerol-3-phosphate acyltransferase acl-1 (acl-1)
4. Transport: PA(14:0/20:3(5Z,8Z,11Z)) [Mitochondrial Outer Membrane] => PA(14:0/20:3(5Z,8Z,11Z)) [Mitochondrial Inner Membrane]
5. PA(14:0/20:3(5Z,8Z,11Z)) + Cytidine triphosphate => CDP-DG(14:0/20:3(5Z,8Z,11Z)) + Pyrophosphate; catalyst: Phosphatidate cytidylyltransferase (cdgs-1); EC 2.7.7.41
6. CDP-DG(14:0/20:3(5Z,8Z,11Z)) + Glycerol 3-phosphate => Cytidine monophosphate + PGP(14:0/20:3(5Z,8Z,11Z)); catalyst: CDP-diacylglycerol--glycerol-3-phosphate 3-phosphatidyltransferase (pgs-1); EC 2.7.8.5
7. Water + PGP(14:0/20:3(5Z,8Z,11Z)) => PG(14:0/20:3(5Z,8Z,11Z)) + Phosphate; catalyst: Uncharacterized protein (F13D11.3)
8. PG(14:0/20:3(5Z,8Z,11Z)) + CDP-DG(20:4(8Z,11Z,14Z,17Z)/20:5(5Z,8Z,11Z,14Z,17Z)) => Cytidine monophosphate + CL(14:0/20:3(5Z,8Z,11Z)/20:4(8Z,11Z,14Z,17Z)/20:5(5Z,8Z,11Z,14Z,17Z)); catalyst: Probable cardiolipin synthase (CMP-forming) (crls-1)

Linked pathways
Glycolysis via Dihydroxyacetone phosphate

Proteins
Probable glycerol-3-phosphate dehydrogenase 2 (gpdh-2, P34517); Probable cardiolipin synthase (CMP-forming) (crls-1, O01916); Uncharacterized protein (F13D11.3, Q19388); CDP-diacylglycerol--glycerol-3-phosphate 3-phosphatidyltransferase (pgs-1, Q9BL79); Phosphatidate cytidylyltransferase (cdgs-1, P53439); Putative 1-acyl-sn-glycerol-3-phosphate acyltransferase acl-1 (acl-1, Q93841); Probable glycerol-3-phosphate acyltransferase, mitochondrial (acl-6, Q22949)

Metabolites
CDP-DG(14:0/20:3(5Z,8Z,11Z)); CDP-DG(20:4(8Z,11Z,14Z,17Z)/20:5(5Z,8Z,11Z,14Z,17Z)); CL(14:0/20:3(5Z,8Z,11Z)/20:4(8Z,11Z,14Z,17Z)/20:5(5Z,8Z,11Z,14Z,17Z)); Coenzyme A; Cytidine monophosphate; Cytidine triphosphate; Dihydroxyacetone phosphate; Glycerol 3-phosphate; Hydrogen Ion; LPA(14:0/0:0); Meadoyl-CoA; NAD; NADH; PA(14:0/20:3(5Z,8Z,11Z)); PG(14:0/20:3(5Z,8Z,11Z)); PGP(14:0/20:3(5Z,8Z,11Z)); Phosphate; Pyrophosphate; Tetradecanoyl-CoA; Water